Pathway: Glycerolipid metabolism - Chlorobium phaeobacteroides DSM 266
KEGG pathway cph00561
Organism: Chlorobium phaeobacteroides DSM 266 (Prokaryotes > Bacteria > Chlorobiota > Chlorobium)
Genes are placed on KEGG's reference pathway by orthology. The organism may not use every step.
Class: Metabolism > Lipid metabolism

## Reactions
- 1-Acyl-sn-glycerol 3-phosphate => Phosphatidate. Phosphatidate + CoA <=> 1-Acyl-sn-glycerol 3-phosphate + Acyl-CoA (R02241, EC 2.3.1.51). Catalysed by 1-acyl-sn-glycerol-3-phosphate acyltransferase: Cpha266_1033, Cpha266_2547.
- Glycerol => sn-Glycerol 3-phosphate. ATP + Glycerol <=> ADP + sn-Glycerol 3-phosphate (R00847, EC 2.7.1.30). Catalysed by glycerol kinase: Cpha266_2590.
- Acyl phosphate + sn-Glycerol 3-phosphate => 1-Acyl-sn-glycerol 3-phosphate. Acyl phosphate + sn-Glycerol 3-phosphate <=> 1-Acyl-sn-glycerol 3-phosphate + Orthophosphate (R12241, EC 2.3.1.275). Catalysed by acyl phosphate:glycerol-3-phosphate acyltransferase: Cpha266_2581.
- D-Glyceraldehyde <=> D-Glycerate. D-Glyceraldehyde + NAD+ + H2O <=> D-Glycerate + NADH + H+ (R01752, EC 1.2.1.3). Catalysed by aldehyde dehydrogenase (NAD+): Cpha266_2158.
- Acyl-[acyl-carrier protein] => Acyl phosphate. Acyl-[acyl-carrier protein] + Orthophosphate <=> Acyl phosphate + Acyl-carrier protein (R12240, EC 2.3.1.274). Catalysed by phosphate acyltransferase: Cpha266_2489.
